One subsystem of Lactobacillus plantarum strain NRCC1 (Tjmoutinho/Lactobacillus), a genome-scale metabolic model of Lactiplantibacillus plantarum: 4 reactions and 1 gene.
The model file names no subsystems; reactions are grouped by the subsystem or pathway that their identifiers have in BiGG, VMH, KEGG or MetaCyc, so a group may be only a fragment of its pathway.

- S-Adenosyl-L-methionine + Cycloartenol ⇌ S-Adenosyl-homocysteine + H+ + 24-Methylenecycloartanol in the cytosol. rxn07312 (EC 2.1.1.41), encoded by 1590_._263_._peg_._1525.
- S-Adenosyl-L-methionine + Zymosterol ⇌ S-Adenosyl-homocysteine + H+ + Fecosterol in the cytosol. S-Adenosyl-L-methionine:zymosterol C-methyltransferase (EC 2.1.1.41), encoded by 1590_._263_._peg_._1525.
- Lanosterol → Squalene 2,3-oxide in the cytosol. (S)-2,3-Epoxysqualene mutase (cyclizing, lanosterol-forming) (EC 5.4.99.7), no gene assigned.
- H2O + NADP + Squalene 2,3-oxide → NADPH + O2 + H+ + Supraene in the cytosol. squalene,NADPH:oxygen oxidoreductase (2,3-epoxidizing) (EC 1.14.13.132, 1.14.99.7), no gene assigned.

Subsystem: Steroid biosynthesis